A KEGG organism pathway
Organism: Salinimonas marina (Prokaryotes > Bacteria > other Gammaproteobacteria > Salinimonas)
Projected from a reference pathway through KEGG orthologs, so not all of it need apply to this organism.
Only part of this genome's gene assignments is listed here.

Reaction sequence 1
1) Sulfate => Adenylyl sulfate. ATP + Sulfate <=> Diphosphate + Adenylyl sulfate (R00529, EC 2.7.7.4). Catalysed by sulfate adenylyltransferase subunit 1: cysN (IT774_11585); sulfate adenylyltransferase subunit 2: cysD (IT774_11570).
2) Adenylyl sulfate => 3'-Phosphoadenylyl sulfate. ATP + Adenylyl sulfate <=> ADP + 3'-Phosphoadenylyl sulfate (R00509, EC 2.7.1.25). Catalysed by adenylylsulfate kinase: cysC (IT774_11575).
3) 3'-Phosphoadenylyl sulfate => Sulfite. Thioredoxin + 3'-Phosphoadenylyl sulfate <=> Thioredoxin disulfide + Sulfite + Adenosine 3',5'-bisphosphate (R02021, EC 1.8.4.8). Catalysed by phosphoadenosine phosphosulfate reductase: IT774_02450.
4) Sulfite => Hydrogen sulfide. Hydrogen sulfide + 3 NADP+ + 3 H2O <=> Sulfite + 3 NADPH + 3 H+ (R00858, EC 1.8.1.2). Catalysed by sulfite reductase (NADPH) hemoprotein beta-component: cysI (IT774_02445).

Further reactions
* Hydrogen sulfide => L-Cysteine. O-Acetyl-L-serine + Hydrogen sulfide <=> L-Cysteine + Acetate (R00897, EC 2.5.1.47). Catalysed by cysteine synthase: IT774_01625, cysK (IT774_09075).

The pathway described above: Sulfur cycle - Salinimonas marina
KEGG pathway smaa01320
Class: Pathway map

Modules complete in this genome
* Cysteine biosynthesis, serine => cysteine (M00021)
